Pyrimidine metabolism in Alistipes onderdonkii (metagenomic species pangenome msp_0032)
Subsystem of Gut microbiome atlas model msp_0032, a genome-scale metabolic model of Alistipes onderdonkii (metagenomic species pangenome msp_0032). It holds 47 reactions.
The model file names no subsystems; reactions are grouped by the subsystem or pathway that their identifiers have in BiGG, VMH, KEGG or MetaCyc, so a group may be only a fragment of its pathway.

reaction | equation | compartment | EC | gene rule | PMID
rxn00212: UDPglucose pyrophosphohydrolase | H2O + UDP-glucose => Glucose-1-phosphate + UMP | cytosol | 3.6.1.8, 3.6.1.9, 3.6.1.45 | - | -
rxn00119: ATP:nucleoside-phosphate phosphotransferase | ATP + UMP <=> ADP + UDP | cytosol | 2.7.4.4, 2.7.4.14, 2.7.4.22, 2.7.4.- | - | -
rxn00708: Uridine 5'-monophosphate phosphohydrolase | H2O + UMP => Phosphate + H+ + Uridine | cytosol | 3.1.3.5, 3.1.3.5 | - | -
rxn00709: ATP:uridine 5'-phosphotransferase | ATP + Uridine => ADP + UMP | cytosol | 2.7.1.48 | - | -
rxn00710: Orotidine-5'-phosphate carboxy-lyase | H+ + Orotidylic acid <=> CO2 + UMP | cytosol | 4.1.1.23 | - | -
rxn00712: UTP:uridine 5'-phosphotransferase | UTP + Uridine => UDP + UMP | cytosol | 2.7.1.48 | - | -
rxn00713: GTP:uridine 5'-phosphotransferase | GTP + Uridine => GDP + UMP | cytosol | 2.7.1.48 | - | -
rxn00715: ITP:uridine 5'-phosphotransferase | ITP + Uridine => IDP + UMP | cytosol | 2.7.1.48 | - | -
rxn01366: Uridine:orthophosphate ribosyltransferase | Phosphate + H+ + Uridine <=> Uracil + Ribose 1-phosphate | cytosol | 2.4.2.2, 2.4.2.3 | - | -
rxn00711: UMP:pyrophosphate phosphoribosyltransferase | Uracil + PRPP => PPi + UMP | cytosol | 2.4.2.9 | - | -
rxn01799: deoxyuridine:orthophosphate 2-deoxy-D-ribosyltransferase | Phosphate + H+ + Deoxyuridine <=> Uracil + deoxyribose-1-phosphate | cytosol | 2.4.2.1, 2.4.2.4, 2.4.2.23, 2.4.2.2 | - | -
rxn01370: dGTP:uridine 5'-phosphotransferase | dGTP + Uridine => UMP + dGDP | cytosol | 2.7.1.48 | - | -
rxn01679: dUTP:uridine 5'-phosphotransferase | Uridine + dUTP => UMP + dUDP | cytosol | 2.7.1.48 | - | -
rxn01517: ATP:dTMP phosphotransferase | ATP + dUMP <=> ADP + dUDP | cytosol | 2.7.4.4, 2.7.4.9 | - | -
rxn00363: Cytidine-5'-monophosphate phosphohydrolase | H2O + CMP => Phosphate + H+ + Cytidine | cytosol | 3.1.3.5, 3.1.3.5 | - | -
rxn00365: ATP:cytidine 5'-phosphotransferase | ATP + Cytidine => ADP + CMP | cytosol | 2.7.1.48 | - | -
rxn00368: UTP:cytidine 5'-phosphotransferase | UTP + Cytidine => UDP + CMP | cytosol | 2.7.1.48 | - | -
rxn00369: GTP:cytidine 5'-phosphotransferase | GTP + Cytidine => GDP + CMP | cytosol | 2.7.1.48 | - | -
rxn00707: ITP:cytidine 5'-phosphotransferase | ITP + Cytidine => CMP + IDP | cytosol | 2.7.1.48 | - | -
rxn01368: Cytidine aminohydrolase | H2O + H+ + Cytidine => NH3 + Uridine | cytosol | 3.5.4.5 | - | -
rxn01510: dGTP:cytidine 5'-phosphotransferase | dGTP + Cytidine => CMP + dGDP | cytosol | 2.7.1.48 | - | -
rxn01706: dUTP:cytidine 5'-phosphotransferase | dUTP + Cytidine => CMP + dUDP | cytosol | 2.7.1.48 | - | -
rxn00364: ATP:CMP phosphotransferase | ATP + CMP <=> ADP + CDP | cytosol | 2.7.4.14 | - | -
rxn00414: Carbon-dioxide:L-glutamine amido-ligase (ADP-forming, | H2O + 2 ATP + L-Glutamine + H2CO3 => 2 ADP + Phosphate + L-Glutamate + H+ + Carbamoylphosphate | cytosol | 6.3.5.5 | - | -
rxn01018: Carbamoyl-phosphate:L-aspartate carbamoyltransferase | L-Aspartate + Carbamoylphosphate => Phosphate + 2 H+ + N-Carbamoyl-L-aspartate | cytosol | 2.1.3.2 | - | -
rxn01465: (S)-Dihydroorotate amidohydrolase | H2O + S-Dihydroorotate <=> H+ + N-Carbamoyl-L-aspartate | cytosol | 3.5.2.3 | - | -
rxn01513: ATP:dTMP phosphotransferase | ATP + dTMP <=> ADP + dTDP | cytosol | 2.7.4.12, 2.7.4.9 | - | -
rxn01800: Deoxycytidine aminohydrolase | H2O + H+ + Deoxycytidine => NH3 + Deoxyuridine | cytosol | 3.5.4.14, 3.5.4.5 | - | -
rxn01518: ATP:deoxyuridine 5'-phosphotransferase | ATP + Deoxyuridine => ADP + dUMP | cytosol | 2.7.1.21 | - | -
rxn01521: 5'-nucleotidase (dUMP) | H2O + dUMP => Phosphate + H+ + Deoxyuridine | cytosol | 3.1.3.5, 3.1.3.5 | - | -
rxn02522: 2',3'-Cyclic UMP 3'-nucleotidohydrolase | H2O + 2',3'-Cyclic UMP => 3'-UMP | cytosol | 3.1.4.16 | - | -
rxn01367: Uridine 3'-monophosphate phosphohydrolase | H2O + 3'-UMP => Phosphate + H+ + Uridine | cytosol | 3.1.3.6 | - | -
rxn02762: 2',3'-Cyclic CMP 3'-nucleotidohydrolase | H2O + 2',3'-Cyclic CMP => 3'-CMP | cytosol | 3.1.4.16 | - | -
rxn01704: Cytidine 3'-phosphate phosphohydrolase | H2O + 3'-CMP => Phosphate + H+ + Cytidine | cytosol | 3.1.3.6 | - | -
rxn05289: TRDR | NADP + trdrd => NADPH + H+ + trdox | cytosol | 1.6.4.5, 1.8.1.9 | - | -
rxn06075: 2'-Deoxyuridine 5'-diphosphate:oxidized-thioredoxin | UDP + trdrd => H2O + dUDP + trdox | cytosol | 1.17.4.1 | - | -
rxn00367: CTP pyrophosphohydrolase | H2O + CTP => PPi + CMP | cytosol | 3.6.1.8 | - | -
rxn00407: CTP aminohydrolase | H2O + CTP + H+ => NH3 + UTP | cytosol | 3.5.4.13 | - | -
rxn00410: UTP:ammonia ligase(ADP-forming) | ATP + NH3 + UTP <=> ADP + Phosphate + CTP + 2 H+ | cytosol | 6.3.4.2 | - | -
rxn00412: UTP:ammonia ligase(ADP-forming) | H2O + ATP + L-Glutamine + UTP => ADP + Phosphate + L-Glutamate + CTP + 2 H+ | cytosol | 6.3.4.2 | - | -
rxn00463: Uridine triphosphate pyrophosphohydrolase | H2O + UTP => PPi + UMP | cytosol | 3.6.1.8, 3.6.1.19 | - | -
rxn05236: Ribonucleotide reductase: UTP | UTP + trdrd => H2O + dUTP + trdox | cytosol | 1.17.4.2 | - | -
rxn01519: dUTP nucleotidohydrolase | H2O + dUTP => PPi + dUMP | cytosol | 3.6.1.19, 3.6.1.23 | - | -
rxn01360: (S)-Dihydroorotate:oxygen oxidoreductase | O2 + S-Dihydroorotate => H2O2 + Orotate | cytosol | 1.3.3.1, 1.3.99.11 | - | -
rxn01361: (S)-Dihydroorotate:(acceptor) oxidoreductase | NADH + H+ + Orotate => NAD + S-Dihydroorotate | cytosol | 1.3.1.14, 1.3.99.11, 1.3.3.2 | - | -
rxn14299: (S)-dihydroorotate:quinone oxidoreductase | S-Dihydroorotate + Chinone => Orotate + Quinol | cytosol | 1.3.5.2 | - | -
rxn01362: Orotidine-5'-phosphate:pyrophosphate phosphoribosyltransferase | PRPP + Orotate => PPi + Orotidylic acid | cytosol | 2.4.2.10 | - | -